Cardiolipin Biosynthesis CL(i-14:0/i-12:0/a-21:0/i-12:0) (SMP0061725, PW062677)

Organism: Homo sapiens
Category: Metabolite Pathway / Disease

Reactions and transport:
1. NADH + Dihydroxyacetone phosphate + Hydrogen Ion => NAD + Glycerol 3-phosphate; catalysed by Glycerol-3-phosphate dehydrogenase [NAD(+)], cytoplasmic (GPD1)
2. Isotetradecanoyl-CoA + Glycerol 3-phosphate => Coenzyme A + LPA(i-14:0/0:0); catalysed by Glycerol-3-phosphate acyltransferase 1, mitochondrial (GPAM)
3. LPA(i-14:0/0:0) + Isododecanoyl-CoA => Coenzyme A + PA(i-14:0/i-12:0); catalysed by 1-acyl-sn-glycerol-3-phosphate acyltransferase epsilon (AGPAT5)
4. PA(i-14:0/i-12:0) + Cytidine triphosphate => CDP-DG(i-14:0/i-12:0) + Pyrophosphate; catalysed by Phosphatidate cytidylyltransferase 2 (CDS2); EC 2.7.7.41
5. CDP-DG(i-14:0/i-12:0) + Glycerol 3-phosphate => Cytidine monophosphate + PGP(i-14:0/i-12:0); catalysed by CDP-diacylglycerol--glycerol-3-phosphate 3-phosphatidyltransferase, mitochondrial (PGS1); EC 2.7.8.5
6. Water + PGP(i-14:0/i-12:0) => PG(i-14:0/i-12:0) + Phosphate; catalysed by Phosphatidylglycerophosphatase and protein-tyrosine phosphatase 1 (PTPMT1)
7. PG(i-14:0/i-12:0) + CDP-DG(a-21:0/i-12:0) => Cytidine monophosphate + CL(i-14:0/i-12:0/a-21:0/i-12:0); catalysed by Cardiolipin synthase (CRLS1)

Linked pathways:
Glycolysis via Dihydroxyacetone phosphate

Proteins:
Phosphatidate cytidylyltransferase 2 (CDS2, O95674); Cardiolipin synthase (CRLS1, Q9UJA2); CDP-diacylglycerol--glycerol-3-phosphate 3-phosphatidyltransferase, mitochondrial (PGS1, Q32NB8); Glycerol-3-phosphate acyltransferase 1, mitochondrial (GPAM, Q9HCL2); Glycerol-3-phosphate dehydrogenase [NAD(+)], cytoplasmic (GPD1, P21695); Phosphatidylglycerophosphatase and protein-tyrosine phosphatase 1 (PTPMT1, Q8WUK0); 1-acyl-sn-glycerol-3-phosphate acyltransferase epsilon (AGPAT5, Q9NUQ2)

Metabolites:
CDP-DG(a-21:0/i-12:0); CDP-DG(i-14:0/i-12:0); CL(i-14:0/i-12:0/a-21:0/i-12:0); Coenzyme A; Cytidine monophosphate; Cytidine triphosphate; Dihydroxyacetone phosphate; Glycerol 3-phosphate; Hydrogen Ion; Isododecanoyl-CoA; Isotetradecanoyl-CoA; LPA(i-14:0/0:0); NAD; NADH; PA(i-14:0/i-12:0); PG(i-14:0/i-12:0); PGP(i-14:0/i-12:0); Phosphate; Pyrophosphate; Water

Description:
Cardiolipin (CL) is an important component of the inner mitochondrial membrane where it constitutes about 20% of the total lipid composition. It is essential for the optimal function of numerous enzymes that are involved in mitochondrial energy metabolism. (Wikipedia) Cardiolipin biosynthesis occurs mainly in the mitochondria, but there also exists an alternative synthesis route for CDP-diacylglycerol that takes place in the endoplasmic reticulum. This second route may supplement this pathway. All membrane-localized enzymes are coloured dark green in the image. First, dihydroxyacetone phosphate (or glycerone phosphate) from glycolysis is used by the cytosolic enzyme glycerol-3-phosphate dehydrogenase [NAD(+)] to synthesize sn-glycerol 3-phosphate. Second, the mitochondrial outer membrane enzyme glycerol-3-phosphate acyltransferase esterifies an acyl-group to the sn-1 position of sn-glycerol 3-phosphate to form 1-acyl-sn-glycerol 3-phosphate (lysophosphatidic acid or LPA). Third, the enzyme 1-acyl-sn-glycerol-3-phosphate acyltransferase converts LPA into phosphatidic acid (PA or 1,2-diacyl-sn-glycerol 3-phosphate) by esterifying an acyl-group to the sn-2 position of the glycerol backbone. PA is then transferred to the inner mitochondrial membrane to continue cardiolipin synthesis. Fourth, magnesium-dependent phosphatidate cytidylyltransferase catalyzes the conversion of PA into CDP-diacylglycerol. Fifth, CDP-diacylglycerol--glycerol-3-phosphate 3-phosphatidyltransferase synthesizes phosphatidylglycerophosphate (PGP). Sixth, phosphatidylglycerophosphatase and protein-tyrosine phosphatase dephosphorylates PGP to form phosphatidylglycerol (PG). Last, cardiolipin synthase catalyzes the synthesis of cardiolipin by transferring a phosphatidyl group from a second CDP-diacylglycerol to PG. It requires a divalent metal cation cofactor. Newly synthesized cardiolipins undergo remodeling, a process carried out by the enzyme tafazzin. A mutated tafazzin gene disrupts this post-synthetic remodeling and causes Barth syndrome (BTHS), an X-linked human disease (PMID: 16973164). BTHS patients seem to lack acyl specificity and consequently, many potential cardiolipin species can exist (PMID: 16226238).

References:
PMID 16678169, PMID 21173190, PMID 22409430, PMID 18238778, PMID 16460752, PMID 24549054, PMID 7772607, PMID 14702039, PMID 17974005